Biosynthesis of secondary metabolites in Lactiplantibacillus plantarum WCFS1 (part 2 of 2)
Subsystem of model_Lplantarum_sampler (BioSystemsUM/merlinv4_paper), a genome-scale metabolic model of Lactiplantibacillus plantarum WCFS1. It holds 224 reactions and 221 genes.

105. N-(L-Arginino)succinate <=> Fumarate + L-Arginine (R01086__in), EC 4.3.2.1
   N-(L-Arginino)succinate <-> L-Arginine + Fumarate  (inside)
   Genes: lp_0776

106. (S)-Malate <=> Fumarate + H2O (R01082__in), EC 4.2.1.2
   (S)-Malate <-> H2O + Fumarate  (inside)
   Genes: lp_1112 or lp_2830 or (lp_1090 and lp_1089)

107. 4-Methyl-2-oxopentanoate + CO2 <=> (2S)-2-Isopropyl-3-oxosuccinate (R01652__in), EC 1.1.1.85
   4-Methyl-2-oxopentanoate + CO2 <-> (2S)-2-Isopropyl-3-oxosuccinate  (inside)

108. ATP + L-Aspartate + Ammonia <=> AMP + Diphosphate + L-Asparagine (R00483__in), EC 6.3.1.1, 6.3.5.4
   L-Aspartate + Ammonia + ATP <-> Diphosphate + L-Asparagine + AMP  (inside)
   Genes: lp_0957 or lp_0980 or lp_3085

109. L-Asparagine + H2O <=> L-Aspartate + Ammonia (R00485__in), EC 3.5.5.4, 3.5.1.1, 3.5.1.38
   L-Asparagine + H2O <-> L-Aspartate + Ammonia  (inside)
   Genes: lp_2738

110. ATP + L-Citrulline + L-Aspartate <=> AMP + Diphosphate + N-(L-Arginino)succinate (R01954__in), EC 6.3.4.5
   L-Aspartate + ATP + L-Citrulline <-> Diphosphate + AMP + N-(L-Arginino)succinate  (inside)
   Genes: lp_0775

111. Oxaloacetate + L-Arogenate <=> L-Aspartate + Prephenate (R01731__in), EC 2.6.1.57, 2.6.1.78
   L-Arogenate + Oxaloacetate <-> L-Aspartate + Prephenate  (inside)
   Genes: lp_3207

112. L-Aspartate <=> beta-Alanine + CO2 (R00489__in), EC 4.1.1.15, 4.1.1.11
   L-Aspartate <-> beta-Alanine + CO2  (inside)
   Genes: lp_0579

113. ATP + 1-(5-Phospho-D-ribosyl)-5-amino-4-imidazolecarboxylate + L-Aspartate <=> ADP + Orthophosphate + 1-(5'-Phosphoribosyl)-5-amino-4-(N-succinocarboxamide)-imidazole (R04591__in), EC 6.3.2.6
   L-Aspartate + ATP + 1-(5-Phospho-D-ribosyl)-5-amino-4-imidazolecarboxylate <-> ADP + Orthophosphate + 1-(5'-Phosphoribosyl)-5-amino-4-(N-succinocarboxamide)-imidazole  (inside)
   Genes: lp_2727

114. Prephenate + NAD+ <=> 3-(4-Hydroxyphenyl)pyruvate + CO2 + NADH + H+ (R01728__in), EC 1.3.1.12
   Prephenate + NAD+ <-> H+ + NADH + 3-(4-Hydroxyphenyl)pyruvate + CO2  (inside)
   Genes: lp_2034

115. (S)-Malate + NAD+ <=> Oxaloacetate + NADH + H+ (R00342__in), EC 1.1.1.37, 1.1.1.299
   NAD+ + (S)-Malate <-> H+ + NADH + Oxaloacetate  (inside)
   Genes: lp_3150 or lp_1082

116. ATP + 2-(Formamido)-N1-(5'-phosphoribosyl)acetamidine <=> ADP + Orthophosphate + Aminoimidazole ribotide (R04208__in), EC 6.3.3.1
   ATP + 2-(Formamido)-N1-(5'-phosphoribosyl)acetamidine <-> ADP + Aminoimidazole ribotide + Orthophosphate  (inside)
   Genes: lp_2722

117. ATP + Aminoimidazole ribotide + HCO3- <=> ADP + Orthophosphate + 5-Carboxyamino-1-(5-phospho-D-ribosyl)imidazole (R07404__in), EC 6.3.4.18
   ATP + Aminoimidazole ribotide + HCO3- <-> 5-Carboxyamino-1-(5-phospho-D-ribosyl)imidazole + ADP + Orthophosphate  (inside)
   Genes: lp_1141 or lp_2728

118. 5-Carboxyamino-1-(5-phospho-D-ribosyl)imidazole <=> 1-(5-Phospho-D-ribosyl)-5-amino-4-imidazolecarboxylate (R07405__in), EC 5.4.99.18
   5-Carboxyamino-1-(5-phospho-D-ribosyl)imidazole <-> 1-(5-Phospho-D-ribosyl)-5-amino-4-imidazolecarboxylate  (inside)
   Genes: lp_2729

119. (9Z,15Z)-(13S)-12,13-Epoxyoctadeca-9,11,15-trienoic acid + H2O <=> 9-Hydroxy-12-oxo-10(E),15(Z)-octadecadienoic acid (R12140__in)
   H2O + (9Z,15Z)-(13S)-12,13-Epoxyoctadeca-9,11,15-trienoic acid <-> 9-Hydroxy-12-oxo-10(E),15(Z)-octadecadienoic acid  (inside)

120. Tetrangomycin <=> Tetrangulol + H2O (R06650__in)
   Tetrangomycin <-> H2O + Tetrangulol  (inside)

121. 4-Hydroxycinnamyl aldehyde + CoA + NADP+ <=> p-Coumaroyl-CoA + NADPH + H+ (R01615__in), EC 1.2.1.44
   NADP+ + 4-Hydroxycinnamyl aldehyde + CoA <-> H+ + NADPH + p-Coumaroyl-CoA  (inside)
   Genes: lp_3098

122. Starch + Orthophosphate <=> Amylose + D-Glucose 1-phosphate (R02111__in), EC 2.4.1.1
   Orthophosphate + Starch <-> D-Glucose 1-phosphate + Amylose  (inside)
   Genes: lp_0024

123. UTP + D-Glucose 1-phosphate <=> Diphosphate + UDP-glucose (R00289__in), EC 2.7.7.64, 2.7.7.9
   D-Glucose 1-phosphate + UTP <-> Diphosphate + UDP-glucose  (inside)
   Genes: lp_0757

124. D-Glucose 1-phosphate <=> alpha-D-Glucose 6-phosphate (R00959__in), EC 5.4.2.2, 5.4.2.5
   D-Glucose 1-phosphate <-> alpha-D-Glucose 6-phosphate  (inside)
   Genes: lp_0764

125. alpha-D-Glucose 6-phosphate <=> beta-D-Glucose 6-phosphate (R02739__in), EC 5.3.1.9, 5.1.3.15
   alpha-D-Glucose 6-phosphate <-> beta-D-Glucose 6-phosphate  (inside)
   Genes: lp_2502

126. beta-D-Glucose 6-phosphate + NADP+ <=> D-Glucono-1,5-lactone 6-phosphate + NADPH + H+ (R02736__in), EC 1.1.1.49, 1.1.1.363
   beta-D-Glucose 6-phosphate + NADP+ <-> D-Glucono-1,5-lactone 6-phosphate + H+ + NADPH  (inside)
   Genes: lp_2681

127. ATP + beta-D-Glucose <=> ADP + beta-D-Glucose 6-phosphate (R01600__in), EC 2.7.1.2, 2.7.1.1
   ATP + beta-D-Glucose <-> beta-D-Glucose 6-phosphate + ADP  (inside)
   Genes: lp_1573

128. ATP + alpha-D-Glucose <=> ADP + alpha-D-Glucose 6-phosphate (R01786__in), EC 2.7.1.2, 2.7.1.1
   alpha-D-Glucose + ATP <-> ADP + alpha-D-Glucose 6-phosphate  (inside)
   Genes: lp_1573

129. ATP + D-Glucose 1-phosphate <=> Diphosphate + ADP-glucose (R00948__in), EC 2.7.7.27
   D-Glucose 1-phosphate + ATP <-> Diphosphate + ADP-glucose  (inside)
   Genes: lp_0021

130. D-Glucose 1-phosphate <=> D-Glucose 6-phosphate (R08639__in), EC 5.4.2.2, 5.4.2.5
   D-Glucose 1-phosphate <-> D-Glucose 6-phosphate  (inside)
   Genes: lp_0764

131. ATP + D-Glucose <=> ADP + D-Glucose 6-phosphate (R00299__in), EC 2.7.1.2, 2.7.1.1
   ATP + D-Glucose <-> D-Glucose 6-phosphate + ADP  (inside)
   Genes: lp_1573

132. D-Glucose 6-phosphate <=> D-Fructose 6-phosphate (R00771__in), EC 5.3.1.9
   D-Glucose 6-phosphate <-> D-Fructose 6-phosphate  (inside)
   Genes: lp_2502

133. ATP + D-Fructose <=> ADP + D-Fructose 6-phosphate (R00760__in), EC 2.7.1.1, 2.7.1.4
   ATP + D-Fructose <-> ADP + D-Fructose 6-phosphate  (inside)
   Genes: lp_0184 or lp_3637

134. dTTP + D-Glucose 1-phosphate <=> Diphosphate + dTDP-glucose (R02328__in), EC 2.7.7.24
   D-Glucose 1-phosphate + dTTP <-> Diphosphate + dTDP-glucose  (inside)
   Genes: lp_1186

135. dTDP-glucose <=> dTDP-4-oxo-6-deoxy-D-glucose + H2O (R06513__in), EC 4.2.1.46
   dTDP-glucose <-> H2O + dTDP-4-oxo-6-deoxy-D-glucose  (inside)
   Genes: lp_1189

136. dTDP-4-oxo-6-deoxy-D-glucose <=> dTDP-4-dehydro-beta-L-rhamnose (R06514__in), EC 5.1.3.13
   dTDP-4-oxo-6-deoxy-D-glucose <-> dTDP-4-dehydro-beta-L-rhamnose  (inside)
   Genes: lp_1188

137. Cinnamaldehyde + CoA + NADP+ <=> Cinnamoyl-CoA + NADPH + H+ (R02506__in), EC 1.2.1.44
   NADP+ + Cinnamaldehyde + CoA <-> H+ + NADPH + Cinnamoyl-CoA  (inside)
   Genes: lp_3098

138. 6-Hydroxyprotopine <=> Dihydrosanguinarine + 2 H2O (R04701__in)
   6-Hydroxyprotopine <-> 2 H2O + Dihydrosanguinarine  (inside)

139. 2,4-Dihydroxycinnamoyl-CoA <=> Umbelliferone + CoA (R12310__in)
   2,4-Dihydroxycinnamoyl-CoA <-> Umbelliferone + CoA  (inside)

140. IMP + NAD+ + H2O <=> Xanthosine 5'-phosphate + NADH + H+ (R01130__in), EC 1.1.1.205
   H2O + NAD+ + IMP <-> Xanthosine 5'-phosphate + H+ + NADH  (inside)
   Genes: lp_3194

141. Xanthosine 5'-phosphate + H2O <=> Xanthosine + Orthophosphate (R02719__in), EC 3.1.3.5
   H2O + Xanthosine 5'-phosphate <-> Xanthosine + Orthophosphate  (inside)
   Genes: lp_2056 or lp_3400 or lp_2147 or lp_2879

142. (S)-2,3,4,5-Tetrahydropyridine-2-carboxylate + H2O <=> L-2-Aminoadipate 6-semialdehyde (R02317__in), EC 1.2.1.31, 1.4.1.18
   H2O + (S)-2,3,4,5-Tetrahydropyridine-2-carboxylate <-> L-2-Aminoadipate 6-semialdehyde  (inside)

143. 1-(5-Phospho-D-ribosyl)-ATP + H2O <=> Phosphoribosyl-AMP + Diphosphate (R04035__in), EC 3.6.1.31
   H2O + 1-(5-Phospho-D-ribosyl)-ATP <-> Diphosphate + Phosphoribosyl-AMP  (inside)
   Genes: lp_2552

144. Phosphoribosyl-AMP + H2O <=> 5-(5-Phospho-D-ribosylaminoformimino)-1-(5-phosphoribosyl)-imidazole-4-carboxamide (R04037__in), EC 3.5.4.19
   H2O + Phosphoribosyl-AMP <-> 5-(5-Phospho-D-ribosylaminoformimino)-1-(5-phosphoribosyl)-imidazole-4-carboxamide  (inside)
   Genes: lp_2553

145. 5-(5-Phospho-D-ribosylaminoformimino)-1-(5-phosphoribosyl)-imidazole-4-carboxamide <=> N-(5'-Phospho-D-1'-ribulosylformimino)-5-amino-1-(5''-phospho-D-ribosyl)-4-imidazolecarboxamide (R04640__in), EC 5.3.1.16
   5-(5-Phospho-D-ribosylaminoformimino)-1-(5-phosphoribosyl)-imidazole-4-carboxamide <-> N-(5'-Phospho-D-1'-ribulosylformimino)-5-amino-1-(5''-phospho-D-ribosyl)-4-imidazolecarboxamide  (inside)
   Genes: lp_2556

146. (E)-Phenylacetaldoxime <=> (Z)-Phenylacetaldehyde oxime (R10041__in), EC 1.14.14.44
   (E)-Phenylacetaldoxime <-> (Z)-Phenylacetaldehyde oxime  (inside)

147. 2-Oxoglutarate + CoA + NAD+ <=> Succinyl-CoA + CO2 + NADH + H+ (R08549__in), EC 1.2.4.2, 2.3.1.61, 1.8.1.4
   NAD+ + 2-Oxoglutarate + CoA <-> H+ + NADH + Succinyl-CoA + CO2  (inside)
   Genes: lp_2151

148. alpha,alpha-Trehalose + Orthophosphate <=> D-Glucose + beta-D-Glucose 1-phosphate (R02727__in), EC 2.4.1.64
   alpha,alpha-Trehalose + Orthophosphate <-> beta-D-Glucose 1-phosphate + D-Glucose  (inside)
   Genes: lp_3530

149. Sucrose + H2O <=> D-Fructose + D-Glucose (R00801__in), EC 3.2.1.26, 3.2.1.20, 3.2.1.10, 3.2.1.48
   H2O + Sucrose <-> D-Glucose + D-Fructose  (inside)
   Genes: lp_0187 or lp_0189 or lp_0193 or lp_3627 or lp_3220 or lp_3534 or lp_0174

150. (1R,6R)-1,4,5,5a,6,9-Hexahydrophenazine-1,6-dicarboxylate + Oxygen <=> (1R,10aS)-1,4,10,10a-Tetrahydrophenazine-1-carboxylate + Hydrogen peroxide + CO2 (R11570__in)
   Oxygen + (1R,6R)-1,4,5,5a,6,9-Hexahydrophenazine-1,6-dicarboxylate <-> (1R,10aS)-1,4,10,10a-Tetrahydrophenazine-1-carboxylate + Hydrogen peroxide + CO2  (inside)

151. (1R,10aS)-1,4,10,10a-Tetrahydrophenazine-1-carboxylate <=> (1R)-1,4,5,10-Tetrahydrophenazine-1-carboxylate (R11571__in)
   (1R,10aS)-1,4,10,10a-Tetrahydrophenazine-1-carboxylate <-> (1R)-1,4,5,10-Tetrahydrophenazine-1-carboxylate  (inside)

152. (1R)-1,4,5,10-Tetrahydrophenazine-1-carboxylate + Oxygen <=> 5,10-Dihydrophenazine + Hydrogen peroxide + CO2 (R11572__in)
   Oxygen + (1R)-1,4,5,10-Tetrahydrophenazine-1-carboxylate <-> 5,10-Dihydrophenazine + Hydrogen peroxide + CO2  (inside)

153. 5,10-Dihydrophenazine + Oxygen <=> Phenazine + Hydrogen peroxide (R11573__in)
   Oxygen + 5,10-Dihydrophenazine <-> Phenazine + Hydrogen peroxide  (inside)

154. ATP + (R)-Mevalonate <=> ADP + (R)-5-Phosphomevalonate (R02245__in), EC 2.7.1.36
   ATP + (R)-Mevalonate <-> ADP + (R)-5-Phosphomevalonate  (inside)
   Genes: lp_1735

155. ATP + (R)-5-Phosphomevalonate <=> ADP + (R)-5-Diphosphomevalonate (R03245__in), EC 2.7.4.2
   ATP + (R)-5-Phosphomevalonate <-> ADP + (R)-5-Diphosphomevalonate  (inside)
   Genes: lp_1733

156. ATP + (R)-5-Diphosphomevalonate <=> ADP + Orthophosphate + Isopentenyl diphosphate + CO2 (R01121__in), EC 4.1.1.33
   ATP + (R)-5-Diphosphomevalonate <-> ADP + Isopentenyl diphosphate + Orthophosphate + CO2  (inside)
   Genes: lp_1734

157. trans,trans-Farnesyl diphosphate + 8 Isopentenyl diphosphate <=> di-trans,poly-cis-Undecaprenyl diphosphate + 8 Diphosphate (R06447__in), EC 2.5.1.31
   trans,trans-Farnesyl diphosphate + 8 Isopentenyl diphosphate <-> 8 Diphosphate + di-trans,poly-cis-Undecaprenyl diphosphate  (inside)
   Genes: lp_2051

158. Geranyl diphosphate + Isopentenyl diphosphate <=> Diphosphate + trans,trans-Farnesyl diphosphate (R02003__in), EC 2.5.1.10
   Isopentenyl diphosphate + Geranyl diphosphate <-> Diphosphate + trans,trans-Farnesyl diphosphate  (inside)
   Genes: lp_1602

159. 2 trans,trans-Farnesyl diphosphate <=> Diphosphate + Presqualene diphosphate (R00702__in), EC 2.5.1.21, 2.5.1.96, 2.5.1.103
   2 trans,trans-Farnesyl diphosphate <-> Diphosphate + Presqualene diphosphate  (inside)
   Genes: lp_3263

160. trans,trans-Farnesyl diphosphate + 4 Isopentenyl diphosphate <=> all-trans-Heptaprenyl diphosphate + 4 Diphosphate (R09247__in), EC 2.5.1.30
   trans,trans-Farnesyl diphosphate + 4 Isopentenyl diphosphate <-> 4 Diphosphate + all-trans-Heptaprenyl diphosphate  (inside)
   Genes: lp_1066 or lp_1067

161. Isopentenyl diphosphate <=> Dimethylallyl diphosphate (R01123__in), EC 5.3.3.2
   Isopentenyl diphosphate <-> Dimethylallyl diphosphate  (inside)
   Genes: lp_1732

162. Geranyl diphosphate + 7 Isopentenyl diphosphate <=> all-trans-Nonaprenyl diphosphate + 7 Diphosphate (R09250__in), EC 2.5.1.84
   7 Isopentenyl diphosphate + Geranyl diphosphate <-> 7 Diphosphate + all-trans-Nonaprenyl diphosphate  (inside)
   Genes: lp_1134

163. 1D-myo-Inositol 3-phosphate + H2O <=> myo-Inositol + Orthophosphate (R01187__in), EC 3.1.3.25
   H2O + 1D-myo-Inositol 3-phosphate <-> myo-Inositol + Orthophosphate  (inside)
   Genes: lp_2147

164. myo-Inositol + NAD+ <=> 2,4,6/3,5-Pentahydroxycyclohexanone + NADH + H+ (R01183__in), EC 1.1.1.18
   myo-Inositol + NAD+ <-> H+ + 2,4,6/3,5-Pentahydroxycyclohexanone + NADH  (inside)
   Genes: lp_3606

165. (E)-2-Methylpropanal oxime <=> (Z)-2-Methylpropanal oxime (R10034__in), EC 1.14.14.41
   (E)-2-Methylpropanal oxime <-> (Z)-2-Methylpropanal oxime  (inside)

166. Strictosidine aglycone <=> Dialdehyde (R05844__in)
   Strictosidine aglycone <-> Dialdehyde  (inside)

167. Dialdehyde + H+ <=> 4,21-Dehydrocorynantheine aldehyde + H2O (R05845__in)
   H+ + Dialdehyde <-> H2O + 4,21-Dehydrocorynantheine aldehyde  (inside)

168. 4,21-Dehydrocorynantheine aldehyde <=> 4,21-Dehydrogeissoschizine (R05824__in)
   4,21-Dehydrocorynantheine aldehyde <-> 4,21-Dehydrogeissoschizine  (inside)

169. 4,21-Dehydrogeissoschizine <=> Cathenamine (R05846__in)
   4,21-Dehydrogeissoschizine <-> Cathenamine  (inside)

170. 1,6,6-Trimethyl-2,7-dioxabicyclo[3.2.2]nonan-3-one <=> 4,5-Dihydro-5,5-dimethyl-4-(3-oxobutyl)furan-2(3H)-one (R04578__in)
   1,6,6-Trimethyl-2,7-dioxabicyclo[3.2.2]nonan-3-one <-> 4,5-Dihydro-5,5-dimethyl-4-(3-oxobutyl)furan-2(3H)-one  (inside)

171. Coniferyl aldehyde + CoA + NADP+ <=> Feruloyl-CoA + NADPH + H+ (R02193__in), EC 1.2.1.44
   NADP+ + Coniferyl aldehyde + CoA <-> H+ + NADPH + Feruloyl-CoA  (inside)
   Genes: lp_3098

172. Caffeic aldehyde + CoA + NADP+ <=> Caffeoyl-CoA + NADPH + H+ (R01941__in), EC 1.2.1.44
   Caffeic aldehyde + NADP+ + CoA <-> H+ + Caffeoyl-CoA + NADPH  (inside)
   Genes: lp_3098

173. Chanoclavine-I aldehyde + H+ <=> 6,8-Dimethyl-6,7,8,9-tetradehydroergoline + H2O (R12094__in)
   H+ + Chanoclavine-I aldehyde <-> H2O + 6,8-Dimethyl-6,7,8,9-tetradehydroergoline  (inside)

174. Phylloquinone + NADH + H+ <=> Phylloquinol + NAD+ (R03816__in), EC 1.6.5.2
   H+ + Phylloquinone + NADH <-> NAD+ + Phylloquinol  (inside)
   Genes: lp_0244 or lp_3236

175. Acyl phosphate + sn-Glycerol 3-phosphate <=> 1-Acyl-sn-glycerol 3-phosphate + Orthophosphate (R12241__in), EC 2.3.1.275
   sn-Glycerol 3-phosphate + Acyl phosphate <-> 1-Acyl-sn-glycerol 3-phosphate + Orthophosphate  (inside)
   Genes: lp_1842

176. 4-(Cytidine 5'-diphospho)-2-C-methyl-D-erythritol + ATP <=> 2-Phospho-4-(cytidine 5'-diphospho)-2-C-methyl-D-erythritol + ADP (R05634__in), EC 2.7.1.148
   4-(Cytidine 5'-diphospho)-2-C-methyl-D-erythritol + ATP <-> 2-Phospho-4-(cytidine 5'-diphospho)-2-C-methyl-D-erythritol + ADP  (inside)
   Genes: lp_0460

177. (5aS)-5,5a-Dihydrophenazine-1,6-dicarboxylate <=> 5,10-Dihydrophenazine-1,6-dicarboxylate (R11574__in)
   (5aS)-5,5a-Dihydrophenazine-1,6-dicarboxylate <-> 5,10-Dihydrophenazine-1,6-dicarboxylate  (inside)

178. 5,10-Dihydrophenazine-1,6-dicarboxylate + Oxygen <=> Phenazine-1,6-dicarboxylic acid + Hydrogen peroxide (R11575__in)
   Oxygen + 5,10-Dihydrophenazine-1,6-dicarboxylate <-> Phenazine-1,6-dicarboxylic acid + Hydrogen peroxide  (inside)

179. Maltodextrin + H2O <=> Maltose (R11262__in), EC 3.2.1.133, 3.2.1.2, 3.2.1.1
   H2O + Maltodextrin <-> Maltose  (inside)
   Genes: lp_0179

180. Starch <=> Dextrin + Maltose (R02112__in), EC 3.2.1.133, 3.2.1.2, 3.2.1.1
   Starch <-> Dextrin + Maltose  (inside)
   Genes: lp_0179

181. ATP + L-Homoserine <=> ADP + O-Phospho-L-homoserine (R01771__in), EC 2.7.1.39
   ATP + L-Homoserine <-> ADP + O-Phospho-L-homoserine  (inside)
   Genes: lp_0572

182. 3-Hexenal + NADH + H+ <=> 3-Hexenol + NAD+ (R10783__in), EC 1.1.1.1
   H+ + NADH + 3-Hexenal <-> NAD+ + 3-Hexenol  (inside)
   Genes: lp_0329 or lp_3662

183. L-Histidinol phosphate + H2O <=> L-Histidinol + Orthophosphate (R03013__in), EC 3.1.3.15
   H2O + L-Histidinol phosphate <-> L-Histidinol + Orthophosphate  (inside)
   Genes: lp_2563

184. L-Histidinol + NAD+ <=> L-Histidinal + NADH + H+ (R03012__in), EC 1.1.1.23
   L-Histidinol + NAD+ <-> H+ + NADH + L-Histidinal  (inside)
   Genes: lp_2559

185. L-Histidinal + H2O + NAD+ <=> L-Histidine + NADH + H+ (R01163__in), EC 1.1.1.23
   H2O + NAD+ + L-Histidinal <-> H+ + L-Histidine + NADH  (inside)
   Genes: lp_2559

186. 5-Hydroxyferuloyl-CoA + NADPH + H+ <=> 5-Hydroxyconiferaldehyde + CoA + NADP+ (R06569__in), EC 1.2.1.44
   H+ + NADPH + 5-Hydroxyferuloyl-CoA <-> NADP+ + 5-Hydroxyconiferaldehyde + CoA  (inside)
   Genes: lp_3098

187. Sinapoyl aldehyde + CoA + NADP+ <=> Sinapoyl-CoA + NADPH + H+ (R02220__in), EC 1.2.1.44
   Sinapoyl aldehyde + NADP+ + CoA <-> H+ + NADPH + Sinapoyl-CoA  (inside)
   Genes: lp_3098

188. (10aS)-10,10a-Dihydrophenazine-1-carboxylate <=> 5,10-Dihydrophenazine-1-carboxylate (R11576__in)
   (10aS)-10,10a-Dihydrophenazine-1-carboxylate <-> 5,10-Dihydrophenazine-1-carboxylate  (inside)

189. 5,10-Dihydrophenazine-1-carboxylate + Oxygen <=> Phenazine-1-carboxylate + Hydrogen peroxide (R11577__in)
   Oxygen + 5,10-Dihydrophenazine-1-carboxylate <-> Phenazine-1-carboxylate + Hydrogen peroxide  (inside)

190. Cocaine + H2O <=> Ecgonine methyl ester + Benzoate (R06728__in), EC 3.1.1.1, 3.1.1.84
   H2O + Cocaine <-> Ecgonine methyl ester + Benzoate  (inside)
   Genes: lp_0796

191. Carbamoyl phosphate + L-Ornithine <=> Orthophosphate + L-Citrulline (R01398__in), EC 2.1.3.3
   Carbamoyl phosphate + L-Ornithine <-> L-Citrulline + Orthophosphate  (inside)
   Genes: lp_0532

192. 2 Hydrogen peroxide <=> Oxygen + 2 H2O (R00009__in), EC 1.11.1.21, 1.11.1.6
   2 Hydrogen peroxide <-> 2 H2O + Oxygen  (inside)
   Genes: lp_3578

193. Dopaxanthin quinone <=> Betanidin (R08829__in)
   Dopaxanthin quinone <-> Betanidin  (inside)

194. Hydroxymethylbilane <=> Uroporphyrinogen I + H2O (R03166__in)
   Hydroxymethylbilane <-> H2O + Uroporphyrinogen I  (inside)

195. (13S,14R)-1,8-Dihydroxy-13-O-acetyl-N-methylcanadine <=> 4'-O-Desmethyl-3-O-acetylpapaveroxine + H+ (R11691__in)
   (13S,14R)-1,8-Dihydroxy-13-O-acetyl-N-methylcanadine <-> H+ + 4'-O-Desmethyl-3-O-acetylpapaveroxine  (inside)

196. Dihydrochanoclavine-I aldehyde + H+ <=> 6,8-Dimethyl-6,7-didehydroergoline + H2O (R12091__in)
   H+ + Dihydrochanoclavine-I aldehyde <-> H2O + 6,8-Dimethyl-6,7-didehydroergoline  (inside)

197. Fumiquinazoline C <=> Fumiquinazoline D (R12421__in)
   Fumiquinazoline C <-> Fumiquinazoline D  (inside)

198. (R)-Pantoate + NADP+ <=> 2-Dehydropantoate + NADPH + H+ (R02472__in), EC 1.1.1.169
   (R)-Pantoate + NADP+ <-> H+ + NADPH + 2-Dehydropantoate  (inside)
   Genes: lp_2532 or lp_2788

199. 6-Hydroxyferuloyl-CoA <=> Scopoletin + CoA (R11550__in)
   6-Hydroxyferuloyl-CoA <-> Scopoletin + CoA  (inside)

200. Fe-coproporphyrin III + 2 H+ <=> Coproporphyrin III + Fe2+ (R11329__in), EC 4.99.1.9
   2 H+ + Fe-coproporphyrin III <-> Coproporphyrin III + Fe2+  (inside)
   Genes: lp_1296

201. L-Proline + NADP+ <=> (S)-1-Pyrroline-5-carboxylate + NADPH + H+ (R01251__in), EC 1.5.1.2
   NADP+ + L-Proline <-> H+ + NADPH + (S)-1-Pyrroline-5-carboxylate  (inside)
   Genes: lp_0561

202. L-Proline + NAD+ <=> (S)-1-Pyrroline-5-carboxylate + NADH + H+ (R01248__in), EC 1.5.1.2
   NAD+ + L-Proline <-> H+ + NADH + (S)-1-Pyrroline-5-carboxylate  (inside)
   Genes: lp_0561

203. 3alpha-Hydroxy-3,5-dihydromonacolin L acid <=> Monacolin L acid + H2O (R10792__in), EC 1.14.14.124
   3alpha-Hydroxy-3,5-dihydromonacolin L acid <-> H2O + Monacolin L acid  (inside)

204. Dopamine + Betalamic acid <=> Miraxanthin-V + H2O (R08835__in)
   Dopamine + Betalamic acid <-> H2O + Miraxanthin-V  (inside)

205. Ethanol + NAD+ <=> Acetaldehyde + NADH + H+ (R00754__in), EC 1.1.1.71, 1.1.1.1
   NAD+ + Ethanol <-> H+ + Acetaldehyde + NADH  (inside)
   Genes: lp_0329 or lp_3662

206. Papaveroxine <=> Narcotine hemiacetal (R10018__in)
   Papaveroxine <-> Narcotine hemiacetal  (inside)

207. ATP + Sulfate <=> Diphosphate + Adenylyl sulfate (R00529__in), EC 2.7.7.4
   ATP + Sulfate <-> Diphosphate + Adenylyl sulfate  (inside)
   Genes: lp_1378

208. ATP + AMP <=> 2 ADP (R00127__in), EC 2.7.4.3
   AMP + ATP <-> 2 ADP  (inside)
   Genes: lp_1058

209. 2-Oxoadipate + CoA + NAD+ <=> Glutaryl-CoA + CO2 + NADH + H+ (R01933__in), EC 1.2.4.2, 2.3.1.61, 1.8.1.4
   NAD+ + 2-Oxoadipate + CoA <-> H+ + NADH + Glutaryl-CoA + CO2  (inside)
   Genes: lp_2151

210. 4'-O-Desmethylpapaveroxine <=> Narcotoline hemiacetal (R11695__in)
   4'-O-Desmethylpapaveroxine <-> Narcotoline hemiacetal  (inside)

211. L-Tyrosine + Betalamic acid <=> Portulacaxanthin II + H2O (R08825__in)
   L-Tyrosine + Betalamic acid <-> H2O + Portulacaxanthin II  (inside)

212. Dodecanoyl-[acyl-carrier protein] + H2O <=> Acyl-carrier protein + Dodecanoic acid (R04014__in), EC 3.1.2.21, 3.1.2.14
   H2O + Dodecanoyl-[acyl-carrier protein] <-> Acyl-carrier protein + Dodecanoic acid  (inside)
   Genes: lp_0708

213. Morphine + NAD+ <=> Morphinone + NADH + H+ (R03591__in), EC 1.1.1.218
   NAD+ + Morphine <-> H+ + Morphinone + NADH  (inside)
   Genes: lp_2803

214. Morphine + NADP+ <=> Morphinone + NADPH + H+ (R03592__in), EC 1.1.1.218, 1.1.1.247
   NADP+ + Morphine <-> H+ + Morphinone + NADPH  (inside)
   Genes: lp_2803

215. ATP + Shikimate <=> ADP + Shikimate 3-phosphate (R02412__in), EC 2.7.1.71
   Shikimate + ATP <-> ADP + Shikimate 3-phosphate  (inside)
   Genes: lp_2033

216. (R)-Mevalonate + CoA + 2 NADP+ <=> (S)-3-Hydroxy-3-methylglutaryl-CoA + 2 NADPH + 2 H+ (R02082__in), EC 1.1.1.34
   2 NADP+ + (R)-Mevalonate + CoA <-> 2 H+ + 2 NADPH + (S)-3-Hydroxy-3-methylglutaryl-CoA  (inside)
   Genes: lp_0447

217. N-(5-Phospho-D-ribosyl)anthranilate <=> 1-(2-Carboxyphenylamino)-1-deoxy-D-ribulose 5-phosphate (R03509__in), EC 5.3.1.24
   N-(5-Phospho-D-ribosyl)anthranilate <-> 1-(2-Carboxyphenylamino)-1-deoxy-D-ribulose 5-phosphate  (inside)
   Genes: lp_1656 or lp_2556

218. 1-(2-Carboxyphenylamino)-1-deoxy-D-ribulose 5-phosphate <=> Indoleglycerol phosphate + CO2 + H2O (R03508__in), EC 4.1.1.48
   1-(2-Carboxyphenylamino)-1-deoxy-D-ribulose 5-phosphate <-> H2O + Indoleglycerol phosphate + CO2  (inside)
   Genes: lp_1655

219. 16-Epivellosimine <=> Vellosimine (R05826__in)
   16-Epivellosimine <-> Vellosimine  (inside)

220. ATP + 1,2-Diacyl-sn-glycerol <=> ADP + Phosphatidate (R02240__in), EC 2.7.1.107
   ATP + 1,2-Diacyl-sn-glycerol <-> ADP + Phosphatidate  (inside)
   Genes: lp_1968 or lp_1150

221. CTP + Phosphatidate <=> Diphosphate + CDP-diacylglycerol (R01799__in), EC 2.7.7.41
   Phosphatidate + CTP <-> Diphosphate + CDP-diacylglycerol  (inside)
   Genes: lp_2050

222. 2-Phosphoglycolate + H2O <=> Glycolate + Orthophosphate (R01334__in), EC 3.1.3.18
   H2O + 2-Phosphoglycolate <-> Glycolate + Orthophosphate  (inside)
   Genes: lp_3543 or lp_0872

223. (E)-2-Methylbutanal oxime <=> (Z)-2-Methylbutanal oxime (R10030__in), EC 1.14.14.41
   (E)-2-Methylbutanal oxime <-> (Z)-2-Methylbutanal oxime  (inside)

224. ATP + 5-Phosphoribosylamine + Glycine <=> ADP + Orthophosphate + 5'-Phosphoribosylglycinamide (R04144__in), EC 6.3.4.13
   Glycine + ATP + 5-Phosphoribosylamine <-> 5'-Phosphoribosylglycinamide + ADP + Orthophosphate  (inside)
   Genes: lp_2719